# Riboflavin metabolism - Corynebacterium pseudotuberculosis 42/02-A
KEGG pathway cos00740
Organism: Corynebacterium pseudotuberculosis 42/02-A (Prokaryotes > Bacteria > Actinomycetota > Corynebacterium)
Projected from a reference pathway through KEGG orthologs, so not all of it need apply to this organism.
Class: Metabolism > Metabolism of cofactors and vitamins

[Riboflavin biosynthesis, plants and bacteria, GTP => riboflavin/FMN/FAD (module M00125, partly present)]
1) GTP => 2,5-Diamino-6-(5-phospho-D-ribosylamino)pyrimidin-4(3H)-one. GTP + 4 H2O <=> Formate + 2,5-Diamino-6-(5-phospho-D-ribosylamino)pyrimidin-4(3H)-one + 2 Orthophosphate (R00425, EC 3.5.4.25). Catalysed by 3,4-dihydroxy 2-butanone 4-phosphate synthase / GTP cyclohydrolase II: ribA (Cp4202_1105).
2) 2,5-Diamino-6-(5-phospho-D-ribosylamino)pyrimidin-4(3H)-one => 5-Amino-6-(5'-phosphoribosylamino)uracil. 2,5-Diamino-6-(5-phospho-D-ribosylamino)pyrimidin-4(3H)-one + H2O <=> 5-Amino-6-(5'-phosphoribosylamino)uracil + Ammonia (R03459, EC 3.5.4.26). Catalysed by diaminohydroxyphosphoribosylaminopyrimidine deaminase / 5-amino-6-(5-phosphoribosylamino)uracil reductase: ribD (Cp4202_1107).
3) 5-Amino-6-(5'-phosphoribosylamino)uracil => 5-Amino-6-(5'-phospho-D-ribitylamino)uracil. 5-Amino-6-(5'-phospho-D-ribitylamino)uracil + NADP+ <=> 5-Amino-6-(5'-phosphoribosylamino)uracil + NADPH + H+ (R03458, EC 1.1.1.193). Catalysed by diaminohydroxyphosphoribosylaminopyrimidine deaminase / 5-amino-6-(5-phosphoribosylamino)uracil reductase: ribD.
4) 5-Amino-6-(5'-phospho-D-ribitylamino)uracil => 5-Amino-6-(1-D-ribitylamino)uracil. Reaction R07280. No gene is listed for this step.
5) New starting compound: D-Ribulose 5-phosphate => L-3,4-Dihydroxybutan-2-one 4-phosphate. D-Ribulose 5-phosphate <=> L-3,4-Dihydroxybutan-2-one 4-phosphate + Formate (R07281, EC 4.1.99.12). Catalysed by 3,4-dihydroxy 2-butanone 4-phosphate synthase / GTP cyclohydrolase II: ribA.
6) 5-Amino-6-(1-D-ribitylamino)uracil + L-3,4-Dihydroxybutan-2-one 4-phosphate => 6,7-Dimethyl-8-(D-ribityl)lumazine. 5-Amino-6-(1-D-ribitylamino)uracil + L-3,4-Dihydroxybutan-2-one 4-phosphate <=> 6,7-Dimethyl-8-(D-ribityl)lumazine + 2 H2O + Orthophosphate (R04457, EC 2.5.1.78). Catalysed by 6,7-dimethyl-8-ribityllumazine synthase: ribH (Cp4202_1104).
7) 6,7-Dimethyl-8-(D-ribityl)lumazine => Riboflavin. 2 6,7-Dimethyl-8-(D-ribityl)lumazine <=> Riboflavin + 5-Amino-6-(1-D-ribitylamino)uracil (R00066, EC 2.5.1.9). Catalysed by riboflavin synthase: ribE (Cp4202_1106).
8) Riboflavin => FMN. ATP + Riboflavin <=> ADP + FMN (R00549, EC 2.7.1.26). Catalysed by riboflavin kinase / FMN adenylyltransferase: ribF (Cp4202_1260).
9) FMN => FAD. ATP + FMN <=> Diphosphate + FAD (R00161, EC 2.7.7.2). Catalysed by riboflavin kinase / FMN adenylyltransferase: ribF.

[Further reactions]
  FMN => Reduced FMN. Reduced FMN + NADP+ <=> FMN + NADPH + H+ (R05706, EC 1.5.1.38). Catalysed by FMN reductase: Cp4202_1148, azoR (Cp4202_1226).
